A KEGG organism pathway
Organism: Mycobacterium sp. MCS (Prokaryotes > Bacteria > Actinomycetota > Mycobacterium)
Derived from the reference map by orthology, which does not show that the pathway is active here.

[Reaction sequence 1]
1) beta-D-Glucose 6-phosphate => D-Glucono-1,5-lactone 6-phosphate. beta-D-Glucose 6-phosphate + NADP+ <=> D-Glucono-1,5-lactone 6-phosphate + NADPH + H+ (R02736, EC 1.1.1.363, 1.1.1.49). Catalysed by glucose-6-phosphate 1-dehydrogenase: Mmcs_0459, Mmcs_2412, Mmcs_4976. Alternatively: beta-D-Glucose 6-phosphate + NAD+ <=> D-Glucono-1,5-lactone 6-phosphate + NADH + H+ (R10907, EC 1.1.1.363). Catalysed by glucose-6-phosphate 1-dehydrogenase: Mmcs_0459, Mmcs_2412, Mmcs_4976.
2) D-Glucono-1,5-lactone 6-phosphate => 6-Phospho-D-gluconate. D-Glucono-1,5-lactone 6-phosphate + H2O <=> 6-Phospho-D-gluconate (R02035, EC 3.1.1.31). Catalysed by 6-phosphogluconolactonase: Mmcs_2410.
3) 6-Phospho-D-gluconate => D-Ribulose 5-phosphate. 6-Phospho-D-gluconate + NADP+ <=> D-Ribulose 5-phosphate + CO2 + NADPH + H+ (R01528, EC 1.1.1.44). Catalysed by 6-phosphogluconate dehydrogenase: Mmcs_0003, Mmcs_2812. Alternatively: 6-Phospho-D-gluconate + NAD+ <=> D-Ribulose 5-phosphate + CO2 + NADH + H+ (R10221, EC 1.1.1.343). Catalysed by 6-phosphogluconate dehydrogenase: Mmcs_0003, Mmcs_2812.
4) D-Ribulose 5-phosphate <=> D-Xylulose 5-phosphate (R01529, EC 5.1.3.1). Catalysed by ribulose-phosphate 3-epimerase: Mmcs_2385.
5) From the product of step 3: D-Ribulose 5-phosphate <=> D-Ribose 5-phosphate. D-Ribose 5-phosphate <=> D-Ribulose 5-phosphate (R01056, EC 5.3.1.6). Catalysed by ribose 5-phosphate isomerase B: Mmcs_2561, Mmcs_3599.
6) D-Ribose 5-phosphate + D-Xylulose 5-phosphate <=> Sedoheptulose 7-phosphate + D-Glyceraldehyde 3-phosphate. Sedoheptulose 7-phosphate + D-Glyceraldehyde 3-phosphate <=> D-Ribose 5-phosphate + D-Xylulose 5-phosphate (R01641, EC 2.2.1.1). Catalysed by transketolase: Mmcs_2414.
7) Sedoheptulose 7-phosphate + D-Glyceraldehyde 3-phosphate <=> D-Erythrose 4-phosphate + D-Fructose 6-phosphate (R08575, EC 2.2.1.2). Catalysed by transaldolase: Mmcs_2413.
8) D-Erythrose 4-phosphate + D-Xylulose 5-phosphate <=> D-Fructose 6-phosphate + D-Glyceraldehyde 3-phosphate. D-Fructose 6-phosphate + D-Glyceraldehyde 3-phosphate <=> D-Erythrose 4-phosphate + D-Xylulose 5-phosphate (R01067, EC 2.2.1.1). Catalysed by transketolase: Mmcs_2414.
9) D-Fructose 6-phosphate <=> alpha-D-Glucose 6-phosphate. alpha-D-Glucose 6-phosphate <=> D-Fructose 6-phosphate (R13199, EC 5.3.1.9). Catalysed by glucose-6-phosphate isomerase: Mmcs_4334.
10) alpha-D-Glucose 6-phosphate <=> beta-D-Glucose 6-phosphate (R02739, EC 5.3.1.9). Catalysed by glucose-6-phosphate isomerase: Mmcs_4334.

[Reaction sequence 2]
1) alpha-D-Glucose => alpha-D-Glucose 6-phosphate. ATP + alpha-D-Glucose <=> ADP + alpha-D-Glucose 6-phosphate (R01786, EC 2.7.1.2). Catalysed by glucokinase: Mmcs_0965. Alternatively: Polyphosphate + alpha-D-Glucose <=> Polyphosphate + alpha-D-Glucose 6-phosphate (R02189, EC 2.7.1.63). Catalysed by polyphosphate glucokinase: Mmcs_2186.
2) alpha-D-Glucose 6-phosphate <=> D-Fructose 6-phosphate. Reaction R13199 (Mmcs_4334), as in step 9 of reaction sequence 1.
3) D-Fructose 6-phosphate => D-Fructose 1,6-bisphosphate. ATP + D-Fructose 6-phosphate <=> ADP + D-Fructose 1,6-bisphosphate (R00756, EC 2.7.1.11). Catalysed by 6-phosphofructokinase 2: Mmcs_3412; ATP-dependent phosphofructokinase / diphosphate-dependent phosphofructokinase: Mmcs_1892.
4) D-Fructose 1,6-bisphosphate <=> Glycerone phosphate + D-Glyceraldehyde 3-phosphate (R01068, EC 4.1.2.13). Catalysed by fructose-bisphosphate aldolase, class I: Mmcs_2704; fructose-bisphosphate aldolase, class II: Mmcs_0503.
5) Glycerone phosphate <=> D-Glyceraldehyde 3-phosphate. D-Glyceraldehyde 3-phosphate <=> Glycerone phosphate (R01015, EC 5.3.1.1). Catalysed by triosephosphate isomerase (TIM): Mmcs_2406.
6) D-Glyceraldehyde 3-phosphate <=> 3-Phospho-D-glyceroyl phosphate. D-Glyceraldehyde 3-phosphate + Orthophosphate + NAD+ <=> 3-Phospho-D-glyceroyl phosphate + NADH + H+ (R01061, EC 1.2.1.12). Catalysed by glyceraldehyde 3-phosphate dehydrogenase (phosphorylating): Mmcs_2404.
7) 3-Phospho-D-glyceroyl phosphate <=> 3-Phospho-D-glycerate. ATP + 3-Phospho-D-glycerate <=> ADP + 3-Phospho-D-glyceroyl phosphate (R01512, EC 2.7.2.3). Catalysed by phosphoglycerate kinase: Mmcs_2405.
8) 3-Phospho-D-glycerate <=> 2-Phospho-D-glycerate. 2-Phospho-D-glycerate <=> 3-Phospho-D-glycerate (R01518, EC 5.4.2.11). Catalysed by 2,3-bisphosphoglycerate-dependent phosphoglycerate mutase: Mmcs_0659.
9) 2-Phospho-D-glycerate <=> Phosphoenolpyruvate. 2-Phospho-D-glycerate <=> Phosphoenolpyruvate + H2O (R00658, EC 4.2.1.11). Catalysed by enolase 1/2/3: Mmcs_4240.
10) Phosphoenolpyruvate => Pyruvate. ATP + Pyruvate <=> ADP + Phosphoenolpyruvate (R00200, EC 2.7.1.40). Catalysed by pyruvate kinase: Mmcs_0383, Mmcs_3042.

[Reaction sequence 3]
1) Acetyl-CoA + Oxaloacetate <=> Citrate. Citrate + CoA <=> Acetyl-CoA + H2O + Oxaloacetate (R00351, EC 2.3.3.1). Catalysed by citrate synthase: Mmcs_4456, Mmcs_4459.
2) Citrate => Isocitrate. Citrate <=> cis-Aconitate + H2O (R01325, EC 4.2.1.3). Catalysed by aconitate hydratase: Mmcs_2449. Then: Isocitrate <=> cis-Aconitate + H2O (R01900, EC 4.2.1.3). Catalysed by aconitate hydratase: Mmcs_2449. Alternatively: Citrate <=> Isocitrate (R01324, EC 4.2.1.3). Catalysed by aconitate hydratase: Mmcs_2449.
3) Isocitrate => 2-Oxoglutarate. Isocitrate + NADP+ <=> Oxalosuccinate + NADPH + H+ (R01899, EC 1.1.1.42). Catalysed by isocitrate dehydrogenase: Mmcs_1209. Then: Oxalosuccinate <=> 2-Oxoglutarate + CO2 (R00268, EC 1.1.1.42). Catalysed by isocitrate dehydrogenase: Mmcs_1209. Alternatively: Isocitrate + NADP+ <=> 2-Oxoglutarate + CO2 + NADPH + H+ (R00267, EC 1.1.1.42). Catalysed by isocitrate dehydrogenase: Mmcs_1209.
4) 2-Oxoglutarate + Enzyme N6-(lipoyl)lysine => [Dihydrolipoyllysine-residue succinyltransferase] S-succinyldihydrolipoyllysine. 2-Oxoglutarate + Thiamin diphosphate <=> 3-Carboxy-1-hydroxypropyl-ThPP + CO2 (R00621, EC 1.2.4.2). Catalysed by multifunctional 2-oxoglutarate metabolism enzyme: Mmcs_3973. Then: 3-Carboxy-1-hydroxypropyl-ThPP + Enzyme N6-(lipoyl)lysine <=> [Dihydrolipoyllysine-residue succinyltransferase] S-succinyldihydrolipoyllysine + Thiamin diphosphate (R03316, EC 1.2.4.2). Catalysed by multifunctional 2-oxoglutarate metabolism enzyme: Mmcs_3973. Alternatively: 2-Oxoglutarate + Enzyme N6-(lipoyl)lysine <=> [Dihydrolipoyllysine-residue succinyltransferase] S-succinyldihydrolipoyllysine + CO2 (R01700, EC 1.2.4.2). Catalysed by multifunctional 2-oxoglutarate metabolism enzyme: Mmcs_3973.
5) [Dihydrolipoyllysine-residue succinyltransferase] S-succinyldihydrolipoyllysine => Succinyl-CoA + Enzyme N6-(dihydrolipoyl)lysine. Succinyl-CoA + Enzyme N6-(dihydrolipoyl)lysine <=> CoA + [Dihydrolipoyllysine-residue succinyltransferase] S-succinyldihydrolipoyllysine (R02570, EC 2.3.1.61). Catalysed by multifunctional 2-oxoglutarate metabolism enzyme: Mmcs_3973.
6) Enzyme N6-(dihydrolipoyl)lysine => Enzyme N6-(lipoyl)lysine. Enzyme N6-(dihydrolipoyl)lysine + NAD+ <=> Enzyme N6-(lipoyl)lysine + NADH + H+ (R07618, EC 1.8.1.4). Catalysed by dihydrolipoyl dehydrogenase: Mmcs_0631.
- Alternative to steps 4-5: 2-Oxoglutarate <=> Succinyl-CoA. 2 Reduced ferredoxin + Succinyl-CoA + CO2 + 2 H+ <=> 2 Oxidized ferredoxin + 2-Oxoglutarate + CoA (R01197, EC 1.2.7.11, 1.2.7.3). Catalysed by 2-oxoglutarate/2-oxoacid ferredoxin oxidoreductase subunit alpha: Mmcs_3567; 2-oxoglutarate/2-oxoacid ferredoxin oxidoreductase subunit beta: Mmcs_3566.
7) Succinyl-CoA <=> Succinate. ATP + Succinate + CoA <=> ADP + Orthophosphate + Succinyl-CoA (R00405, EC 6.2.1.5). Catalysed by succinyl-CoA synthetase alpha subunit: Mmcs_4326; succinyl-CoA synthetase beta subunit: Mmcs_4327.
8) Succinate <=> Fumarate. Quinone + Succinate <=> Hydroquinone + Fumarate (R02164, EC 1.3.5.1). Catalysed by succinate dehydrogenase flavoprotein subunit: Mmcs_0253, Mmcs_1228, Mmcs_1635; succinate dehydrogenase iron-sulfur subunit: Mmcs_0252, Mmcs_1227; succinate dehydrogenase cytochrome b subunit: Mmcs_1230; succinate dehydrogenase membrane anchor subunit: Mmcs_1229.
9) Fumarate <=> (S)-Malate. (S)-Malate <=> Fumarate + H2O (R01082, EC 4.2.1.2). Catalysed by fumarate hydratase, class II: Mmcs_4122.
10) (S)-Malate => Oxaloacetate. (S)-Malate + Quinone <=> Oxaloacetate + Hydroquinone (R00361, EC 1.1.5.4). Catalysed by malate dehydrogenase (quinone): Mmcs_2069.

[Reaction sequence 4]
1) Glycine + Lipoylprotein <=> [Protein]-S8-aminomethyldihydrolipoyllysine + CO2 (R03425, EC 1.4.4.2). Catalysed by glycine cleavage system P protein (glycine dehydrogenase): Mmcs_2840.
2) [Protein]-S8-aminomethyldihydrolipoyllysine + Tetrahydrofolate <=> Dihydrolipoylprotein + 5,10-Methylenetetrahydrofolate + Ammonia (R04125, EC 2.1.2.10). Catalysed by glycine cleavage system T protein (aminomethyltransferase): Mmcs_3309.
3) Dihydrolipoylprotein => Lipoylprotein. Dihydrolipoylprotein + NAD+ <=> Lipoylprotein + NADH + H+ (R03815, EC 1.8.1.4). Catalysed by dihydrolipoyl dehydrogenase: Mmcs_0631.
4) From the substrate of step 2: Glycine + Tetrahydrofolate => Ammonia + 5,10-Methylenetetrahydrofolate. Glycine + Tetrahydrofolate + NAD+ <=> 5,10-Methylenetetrahydrofolate + Ammonia + CO2 + NADH + H+ (R01221, EC 1.4.1.27). Catalysed by glycine cleavage system P protein (glycine dehydrogenase): Mmcs_2840; dihydrolipoyl dehydrogenase: Mmcs_0631; glycine cleavage system T protein (aminomethyltransferase): Mmcs_3309; glycine cleavage system H protein: Mmcs_2845.

[Reaction sequence 5]
1) 3-Phospho-D-glycerate => 3-Phosphonooxypyruvate. 3-Phospho-D-glycerate + NAD+ <=> 3-Phosphonooxypyruvate + NADH + H+ (R01513, EC 1.1.1.95). Catalysed by D-3-phosphoglycerate dehydrogenase / 2-oxoglutarate reductase: Mmcs_1910.
2) 3-Phosphonooxypyruvate => O-Phospho-L-serine. O-Phospho-L-serine + 2-Oxoglutarate <=> 3-Phosphonooxypyruvate + L-Glutamate (R04173, EC 2.6.1.52). Catalysed by phosphoserine aminotransferase: Mmcs_4464.
3) O-Phospho-L-serine => L-Serine. O-Phospho-L-serine + H2O <=> L-Serine + Orthophosphate (R00582, EC 3.1.3.3). Catalysed by phosphoserine phosphatase: Mmcs_1853, Mmcs_5506.

[Reaction sequence 6]
1) Propanoyl-CoA => (S)-Methylmalonyl-CoA. ATP + Propanoyl-CoA + HCO3- <=> ADP + Orthophosphate + (S)-Methylmalonyl-CoA (R01859, EC 6.4.1.3). Catalysed by acetyl-CoA/propionyl-CoA/long-chain acyl-CoA carboxylase, biotin carboxylase, biotin carboxyl carrier protein: Mmcs_1289; acetyl-CoA/propionyl-CoA carboxylase carboxyl transferase subunit: Mmcs_3368; propionyl-CoA/long-chain acyl-CoA carboxylase carboxyl transferase subunit: Mmcs_1294; acyl-CoA carboxylase epsilon subunit: Mmcs_1293.
2) (S)-Methylmalonyl-CoA => (R)-Methylmalonyl-CoA. (R)-Methylmalonyl-CoA <=> (S)-Methylmalonyl-CoA (R02765, EC 5.1.99.1). Catalysed by methylmalonyl-CoA/ethylmalonyl-CoA epimerase: Mmcs_3865.
3) (R)-Methylmalonyl-CoA <=> Succinyl-CoA (R00833, EC 5.4.99.2). Catalysed by methylmalonyl-CoA mutase: Mmcs_3122, Mmcs_3123; methylmalonyl-CoA mutase, N-terminal domain: Mmcs_3826; methylmalonyl-CoA mutase, C-terminal domain: Mmcs_3825.

[Reaction sequence 7]
1) Pyruvate + Thiamin diphosphate => 2-(alpha-Hydroxyethyl)thiamine diphosphate. Pyruvate + Thiamin diphosphate <=> 2-(alpha-Hydroxyethyl)thiamine diphosphate + CO2 (R00014, EC 1.2.4.1). Catalysed by pyruvate dehydrogenase E1 component subunit alpha: Mmcs_1091; pyruvate dehydrogenase E1 component subunit beta: Mmcs_1092; pyruvate dehydrogenase E1 component: Mmcs_3362.
2) 2-(alpha-Hydroxyethyl)thiamine diphosphate + Enzyme N6-(lipoyl)lysine <=> [Dihydrolipoyllysine-residue acetyltransferase] S-acetyldihydrolipoyllysine + Thiamin diphosphate (R03270, EC 1.2.4.1). Catalysed by pyruvate dehydrogenase E1 component subunit alpha: Mmcs_1091; pyruvate dehydrogenase E1 component subunit beta: Mmcs_1092; pyruvate dehydrogenase E1 component: Mmcs_3362.
3) [Dihydrolipoyllysine-residue acetyltransferase] S-acetyldihydrolipoyllysine => Acetyl-CoA + Enzyme N6-(dihydrolipoyl)lysine. Acetyl-CoA + Enzyme N6-(dihydrolipoyl)lysine <=> CoA + [Dihydrolipoyllysine-residue acetyltransferase] S-acetyldihydrolipoyllysine (R02569, EC 2.3.1.12). Catalysed by pyruvate dehydrogenase E2 component (dihydrolipoyllysine-residue acetyltransferase): Mmcs_1093, Mmcs_3313.
- Alternative to steps 1-3: Pyruvate => Acetyl-CoA. Pyruvate + CoA + NAD+ <=> Acetyl-CoA + CO2 + NADH + H+ (R00209, EC 1.2.1.104). Catalysed by pyruvate dehydrogenase E1 component subunit alpha: Mmcs_1091; pyruvate dehydrogenase E1 component subunit beta: Mmcs_1092; pyruvate dehydrogenase E1 component: Mmcs_3362; dihydrolipoyl dehydrogenase: Mmcs_0631; pyruvate dehydrogenase E2 component (dihydrolipoyllysine-residue acetyltransferase): Mmcs_1093, Mmcs_3313. Alternatively: 2 Reduced ferredoxin + Acetyl-CoA + CO2 + 2 H+ <=> 2 Oxidized ferredoxin + Pyruvate + CoA (R01196, EC 1.2.7.1, 1.2.7.11). Catalysed by 2-oxoglutarate/2-oxoacid ferredoxin oxidoreductase subunit alpha: Mmcs_3567; 2-oxoglutarate/2-oxoacid ferredoxin oxidoreductase subunit beta: Mmcs_3566; pyruvate-ferredoxin/flavodoxin oxidoreductase: Mmcs_4865. Alternatively: Pyruvate + CoA + Oxidized flavodoxin <=> Acetyl-CoA + CO2 + Reduced flavodoxin (R10866, EC 1.2.8.1). Catalysed by pyruvate-ferredoxin/flavodoxin oxidoreductase: Mmcs_4865.
4) Enzyme N6-(dihydrolipoyl)lysine => Enzyme N6-(lipoyl)lysine. Reaction R07618 (Mmcs_0631), as in step 6 of reaction sequence 3.

[Reaction sequence 8]
1) Acetyl-CoA <=> Acetyl phosphate. Acetyl-CoA + Orthophosphate <=> CoA + Acetyl phosphate (R00230, EC 2.3.1.8). Catalysed by phosphate acetyltransferase: Mmcs_0537.
2) Acetyl phosphate <=> Acetate. ATP + Acetate <=> ADP + Acetyl phosphate (R00315, EC 2.7.2.1). Catalysed by acetate kinase: Mmcs_0538.

[Reaction sequence 9 (genes listed for only part of it)]
1) CO2 + D-Ribulose 1,5-bisphosphate => 3-Phospho-D-glycerate. Reaction R00024. No gene is listed for this step.
2) 3-Phospho-D-glycerate <=> 3-Phospho-D-glyceroyl phosphate. Reaction R01512 (Mmcs_2405), as in step 7 of reaction sequence 2.
3) 3-Phospho-D-glyceroyl phosphate <=> D-Glyceraldehyde 3-phosphate. Reaction R01061 (Mmcs_2404), as in step 6 of reaction sequence 2.
4) D-Glyceraldehyde 3-phosphate <=> Glycerone phosphate. Reaction R01015 (Mmcs_2406), as in step 5 of reaction sequence 2.
5) D-Glyceraldehyde 3-phosphate + Glycerone phosphate <=> D-Fructose 1,6-bisphosphate. Reaction R01068 (Mmcs_2704, Mmcs_0503), as in step 4 of reaction sequence 2.
6) D-Fructose 1,6-bisphosphate => D-Fructose 6-phosphate. D-Fructose 1,6-bisphosphate + H2O <=> D-Fructose 6-phosphate + Orthophosphate (R00762, EC 3.1.3.11). Catalysed by fructose-1,6-bisphosphatase II: Mmcs_4121.
7) D-Fructose 6-phosphate + D-Glyceraldehyde 3-phosphate <=> D-Erythrose 4-phosphate + D-Xylulose 5-phosphate. Reaction R01067 (Mmcs_2414), as in step 8 of reaction sequence 1.
8) D-Erythrose 4-phosphate + Glycerone phosphate => Sedoheptulose 1,7-bisphosphate. Sedoheptulose 1,7-bisphosphate <=> Glycerone phosphate + D-Erythrose 4-phosphate (R01829, EC 4.1.2.13). Catalysed by fructose-bisphosphate aldolase, class I: Mmcs_2704; fructose-bisphosphate aldolase, class II: Mmcs_0503.
9) From the product of step 7: D-Erythrose 4-phosphate + D-Fructose 6-phosphate <=> Sedoheptulose 7-phosphate + D-Glyceraldehyde 3-phosphate. Reaction R08575 (Mmcs_2413), as in step 7 of reaction sequence 1.
10) From the product of step 8: Sedoheptulose 1,7-bisphosphate => Sedoheptulose 7-phosphate. Reaction R01845. No gene is listed for this step.
11) Sedoheptulose 7-phosphate + D-Glyceraldehyde 3-phosphate <=> D-Ribose 5-phosphate + D-Xylulose 5-phosphate. Reaction R01641 (Mmcs_2414), as in step 6 of reaction sequence 1.
12) D-Ribose 5-phosphate <=> D-Ribulose 5-phosphate. Reaction R01056 (Mmcs_2561, Mmcs_3599), as in step 5 of reaction sequence 1.
13) From the product of step 11: D-Xylulose 5-phosphate <=> D-Ribulose 5-phosphate. Reaction R01529 (Mmcs_2385), as in step 4 of reaction sequence 1.
14) D-Ribulose 5-phosphate => D-Ribulose 1,5-bisphosphate. Reaction R01523. No gene is listed for this step.

[Reaction sequence 10 (genes listed for only part of it)]
1) Acetyl-CoA <=> Pyruvate. Reaction R01196 (Mmcs_3567, Mmcs_3566, Mmcs_4865), as in the alternative to steps 1-3 of reaction sequence 7. Alternatively: Reaction R10866 (Mmcs_4865), as in the alternative to steps 1-3 of reaction sequence 7.
2) Pyruvate => Phosphoenolpyruvate. ATP + Pyruvate + H2O <=> AMP + Phosphoenolpyruvate + Orthophosphate (R00199, EC 2.7.9.2). Catalysed by pyruvate, water dikinase: Mmcs_3406.
3) Phosphoenolpyruvate => Oxaloacetate. Orthophosphate + Oxaloacetate <=> H2O + Phosphoenolpyruvate + CO2 (R00345, EC 4.1.1.31). Catalysed by phosphoenolpyruvate carboxylase: Mmcs_2408.
- Alternative to steps 2-3: Pyruvate => Oxaloacetate. ATP + Pyruvate + HCO3- <=> ADP + Orthophosphate + Oxaloacetate (R00344, EC 6.4.1.1). Catalysed by pyruvate carboxylase: Mmcs_1943.
4) Oxaloacetate <=> (S)-Malate. Reaction R00342. No gene is listed for this step.
5) (S)-Malate <=> Fumarate. Reaction R01082 (Mmcs_4122), as in step 9 of reaction sequence 3.
6) Fumarate <=> Succinate. Reaction R02164 (Mmcs_0253, Mmcs_1228, Mmcs_1635, Mmcs_0252, Mmcs_1227, Mmcs_1230, Mmcs_1229), as in step 8 of reaction sequence 3.
7) Succinate <=> Succinyl-CoA. Reaction R00405 (Mmcs_4326, Mmcs_4327), as in step 7 of reaction sequence 3.
8) Succinyl-CoA <=> 2-Oxoglutarate. Reaction R01197 (Mmcs_3567, Mmcs_3566), as in the alternative to steps 4-5 of reaction sequence 3.
9) 2-Oxoglutarate <=> Isocitrate. Reaction R00267 (Mmcs_1209), as in step 3 of reaction sequence 3.
10) Isocitrate => cis-Aconitate. Reaction R01900 (Mmcs_2449), as in step 2 of reaction sequence 3.
11) cis-Aconitate => Citrate. Reaction R01325 (Mmcs_2449), as in step 2 of reaction sequence 3.
12) Citrate => (3S)-Citryl-CoA. Reaction R01322. No gene is listed for this step.
13) (3S)-Citryl-CoA => Oxaloacetate + Acetyl-CoA. Reaction R00354. No gene is listed for this step.

[Reaction sequence 11 (genes listed for only part of it)]
1) Acetyl-CoA + Oxaloacetate <=> Citrate. Reaction R00351 (Mmcs_4456, Mmcs_4459), as in step 1 of reaction sequence 3.
2) Citrate => cis-Aconitate. Reaction R01325 (Mmcs_2449), as in step 2 of reaction sequence 3.
3) cis-Aconitate => Isocitrate. Reaction R01900 (Mmcs_2449), as in step 2 of reaction sequence 3.
4) Isocitrate => Glyoxylate. Isocitrate <=> Succinate + Glyoxylate (R00479, EC 4.1.3.1). Catalysed by isocitrate/methylisocitrate lyase: Mmcs_0187, Mmcs_0636.
5) Acetyl-CoA + Glyoxylate <=> (S)-Malate. (S)-Malate + CoA <=> Acetyl-CoA + H2O + Glyoxylate (R00472, EC 2.3.3.9). Catalysed by malate synthase: Mmcs_2817.
6) (S)-Malate <=> Oxaloacetate. Reaction R00342. No gene is listed for this step.

[Further reactions]
- Acetyl-CoA => Malonyl-CoA. ATP + Acetyl-CoA + HCO3- <=> ADP + Orthophosphate + Malonyl-CoA (R00742, EC 6.4.1.2). Catalysed by acetyl-CoA carboxylase biotin carboxyl carrier protein: Mmcs_1381; acetyl-CoA/propionyl-CoA/long-chain acyl-CoA carboxylase, biotin carboxylase, biotin carboxyl carrier protein: Mmcs_1289; acetyl-CoA/propionyl-CoA carboxylase carboxyl transferase subunit: Mmcs_3368.
- 3-Hydroxypropionyl-CoA => Propenoyl-CoA. 3-Hydroxypropionyl-CoA <=> Propenoyl-CoA + H2O (R03045, EC 4.2.1.17). Catalysed by 3-hydroxyacyl-CoA dehydrogenase / enoyl-CoA hydratase / 3-hydroxybutyryl-CoA epimerase: Mmcs_1516, Mmcs_4492.
- 2-Methylfumaryl-CoA <=> 3-Methylfumaryl-CoA (R09283, EC 5.4.1.3). Catalysed by 2-methylfumaryl-CoA isomerase: Mmcs_1977.
- Crotonoyl-CoA <=> (S)-3-Hydroxybutanoyl-CoA. (S)-3-Hydroxybutanoyl-CoA <=> Crotonoyl-CoA + H2O (R03026, EC 4.2.1.17). Catalysed by 3-hydroxyacyl-CoA dehydrogenase / enoyl-CoA hydratase / 3-hydroxybutyryl-CoA epimerase: Mmcs_1516, Mmcs_4492.
- (S)-3-Hydroxybutanoyl-CoA <=> Acetoacetyl-CoA. (S)-3-Hydroxybutanoyl-CoA + NAD+ <=> Acetoacetyl-CoA + NADH + H+ (R01975, EC 1.1.1.35). Catalysed by 3-hydroxyacyl-CoA dehydrogenase / enoyl-CoA hydratase / 3-hydroxybutyryl-CoA epimerase: Mmcs_1516, Mmcs_4492.
- Acetoacetyl-CoA <=> Acetyl-CoA. 2 Acetyl-CoA <=> CoA + Acetoacetyl-CoA (R00238, EC 2.3.1.16, 2.3.1.9). Catalysed by acetyl-CoA C-acetyltransferase: Mmcs_0241, Mmcs_1517, Mmcs_1758, Mmcs_1769, Mmcs_1779, Mmcs_2792, Mmcs_3099, Mmcs_3224, Mmcs_3796, Mmcs_3864, Mmcs_4152, Mmcs_4325, Mmcs_4493, Mmcs_4636, Mmcs_4678, Mmcs_4690.
- (2S)-Ethylmalonyl-CoA <=> (2R)-Ethylmalonyl-CoA (R09979, EC 5.1.99.1). Catalysed by methylmalonyl-CoA/ethylmalonyl-CoA epimerase: Mmcs_3865.
- Hydrogen peroxide => Oxygen. 2 Hydrogen peroxide <=> Oxygen + 2 H2O (R00009, EC 1.11.1.6). Catalysed by catalase: Mmcs_5060.
- Glycine => L-Serine. 5,10-Methylenetetrahydrofolate + Glycine + H2O <=> Tetrahydrofolate + L-Serine (R00945, EC 2.1.2.1). Catalysed by glycine hydroxymethyltransferase: Mmcs_4131.
- (S)-Malate <=> Pyruvate. (S)-Malate + NAD+ <=> Pyruvate + CO2 + NADH + H+ (R00214, EC 1.1.1.38). Catalysed by malate dehydrogenase (oxaloacetate-decarboxylating): Mmcs_3977.
- 5,10-Methylenetetrahydromethanopterin => 5-Methyl-5,6,7,8-tetrahydromethanopterin. 5,10-Methylenetetrahydromethanopterin + Reduced coenzyme F420 <=> 5-Methyl-5,6,7,8-tetrahydromethanopterin + Coenzyme F420 (R04464, EC 1.5.98.2). Catalysed by 5,10-methylenetetrahydromethanopterin reductase: Mmcs_3824.
- Acetate => Acetyl-CoA. ATP + Acetate + CoA <=> AMP + Diphosphate + Acetyl-CoA (R00235, EC 6.2.1.1). Catalysed by acetyl-CoA synthetase: Mmcs_4438, Mmcs_4809.
- 10-Formyltetrahydrofolate => 5,10-Methenyltetrahydrofolate. 5,10-Methenyltetrahydrofolate + H2O <=> 10-Formyltetrahydrofolate + H+ (R01655, EC 3.5.4.9). Catalysed by methylenetetrahydrofolate dehydrogenase (NADP+) / methenyltetrahydrofolate cyclohydrolase: Mmcs_1204.
- 5,10-Methenyltetrahydrofolate => 5,10-Methylenetetrahydrofolate. 5,10-Methylenetetrahydrofolate + NADP+ <=> 5,10-Methenyltetrahydrofolate + NADPH (R01220, EC 1.5.1.5). Catalysed by methylenetetrahydrofolate dehydrogenase (NADP+) / methenyltetrahydrofolate cyclohydrolase: Mmcs_1204.
- Propanoyl-CoA => Propenoyl-CoA. Propanoyl-CoA + Oxygen <=> Propenoyl-CoA + Hydrogen peroxide (R12356, EC 1.3.3.6). Catalysed by acyl-CoA oxidase: Mmcs_3435.
- 3-Oxopropanoate => Acetyl-CoA. 3-Oxopropanoate + CoA + NAD+ <=> Acetyl-CoA + CO2 + NADH + H+ (R00705, EC 1.2.1.18, 1.2.1.27). Catalysed by malonate-semialdehyde dehydrogenase (acetylating) / methylmalonate-semialdehyde dehydrogenase: Mmcs_0348, Mmcs_1064.
- 3-Oxopropanoate => Acetyl-CoA. 3-Oxopropanoate + CoA + NADP+ <=> Acetyl-CoA + CO2 + NADPH + H+ (R00706, EC 1.2.1.18). Catalysed by malonate-semialdehyde dehydrogenase (acetylating) / methylmalonate-semialdehyde dehydrogenase: Mmcs_0348, Mmcs_1064.
- O-Acetyl-L-serine + Hydrogen sulfide => L-Cysteine. O-Acetyl-L-serine + Hydrogen sulfide <=> L-Cysteine + Acetate (R00897, EC 2.5.1.47). Catalysed by cysteine synthase: Mmcs_4827.
- D-Ribose 5-phosphate <=> 5-Phospho-alpha-D-ribose 1-diphosphate. ATP + D-Ribose 5-phosphate <=> AMP + 5-Phospho-alpha-D-ribose 1-diphosphate (R01049, EC 2.7.6.1). Catalysed by ribose-phosphate pyrophosphokinase: Mmcs_4249.
- (Z)-But-2-ene-1,2,3-tricarboxylate <=> (2S,3R)-3-Hydroxybutane-1,2,3-tricarboxylate. (2S,3R)-3-Hydroxybutane-1,2,3-tricarboxylate <=> (Z)-But-2-ene-1,2,3-tricarboxylate + H2O (R04425, EC 4.2.1.99). Catalysed by aconitate hydratase A / 2-methylisocitrate dehydratase: Mmcs_2449.
- Butanoyl-CoA => Crotonoyl-CoA. Butanoyl-CoA + FAD <=> FADH2 + Crotonoyl-CoA (R01175, EC 1.3.3.6). Catalysed by acyl-CoA oxidase: Mmcs_3435.
- (S)-3-Hydroxybutanoyl-CoA <=> Acetoacetyl-CoA. (S)-3-Hydroxybutanoyl-CoA + NADP+ <=> Acetoacetyl-CoA + NADPH + H+ (R01976, EC 1.1.1.157). Catalysed by 3-hydroxybutyryl-CoA dehydrogenase: Mmcs_0637.
- 2-Oxoglutarate => Succinyl-CoA. 2-Oxoglutarate + CoA + NAD+ <=> Succinyl-CoA + CO2 + NADH + H+ (R08549, EC 1.2.1.105). Catalysed by dihydrolipoyl dehydrogenase: Mmcs_0631; multifunctional 2-oxoglutarate metabolism enzyme: Mmcs_3973.
- alpha-D-Glucose 6-phosphate <=> beta-D-Fructose 6-phosphate (R02740, EC 5.3.1.9). Catalysed by glucose-6-phosphate isomerase: Mmcs_4334.
- L-Serine => Ammonia + Pyruvate. L-Serine <=> Pyruvate + Ammonia (R00220, EC 4.3.1.19). Catalysed by threonine dehydratase: Mmcs_2731, Mmcs_3083.
- Formate => CO2. Formate + NAD+ <=> H+ + CO2 + NADH (R00519, EC 1.17.1.9). Catalysed by formate dehydrogenase major subunit: Mmcs_5220; formate dehydrogenase iron-sulfur subunit: Mmcs_5221.
- D-Gluconic acid => 6-Phospho-D-gluconate. ATP + D-Gluconic acid <=> ADP + 6-Phospho-D-gluconate (R01737, EC 2.7.1.12). Catalysed by gluconokinase: Mmcs_5328.
- Formaldehyde => Formate. S-(Hydroxymethyl)glutathione + NAD+ <=> S-Formylglutathione + NADH + H+ (R06983, EC 1.1.1.284). Catalysed by S-(hydroxymethyl)glutathione dehydrogenase / alcohol dehydrogenase: Mmcs_0137, Mmcs_4585.
- Formamide => Formate + Ammonia. Formamide + H2O <=> Formate + Ammonia (R00524, EC 3.5.1.49). Catalysed by formamidase: Mmcs_2262.
- Links beta-D-Glucose and D-Glucono-1,5-lactone. beta-D-Glucose + NAD+ <=> D-Glucono-1,5-lactone + NADH + H+ (R01520, EC 1.1.1.47). Catalysed by glucose 1-dehydrogenase: Mmcs_2653.
- Links beta-D-Glucose and D-Glucono-1,5-lactone. beta-D-Glucose + NADP+ <=> D-Glucono-1,5-lactone + NADPH + H+ (R01521, EC 1.1.1.47). Catalysed by glucose 1-dehydrogenase: Mmcs_2653.

The pathway described above: Carbon metabolism - Mycobacterium sp. MCS
KEGG pathway mmc01200
Class: Pathway map

Carbon metabolism is the most basic aspect of life. This map presents an overall view of central carbon metabolism, where the number of carbons is shown for each compound denoted by a circle, excluding a cofactor (CoA, CoM, THF, or THMPT) that is replaced by an asterisk. The map contains carbon utilization pathways of glycolysis (map00010), pentose phosphate pathway (map00030), and citrate cycle (map00020), and six known carbon fixation pathways (map00710 and map00720) as well as some pathways of methane metabolism (map00680). The six carbon fixation pathways are: (1) reductive pentose phosphate cycle (Calvin cycle) in plants and cyanobacteria that perform oxygenic photosynthesis, (2) reductive citrate cycle in photosynthetic green sulfur bacteria and some chemolithoautotrophs, (3) 3-hydroxypropionate bi-cycle in photosynthetic green nonsulfur bacteria, two variants of 4-hydroxybutyrate pathways in Crenarchaeota called (4) hydroxypropionate-hydroxybutyrate cycle and (5) dicarboxylate-hydroxybutyrate cycle, and (6) reductive acetyl-CoA pathway in methanogenic bacteria.

[Modules complete in this genome]
- Serine biosynthesis, glycerate-3P => serine (M00020)
- Citrate cycle, first carbon oxidation, oxaloacetate => 2-oxoglutarate (M00010)
- Citrate cycle, second carbon oxidation, 2-oxoglutarate => oxaloacetate (M00011)
- Glycolysis, core module involving three-carbon compounds (M00002)
- Pentose phosphate pathway (Pentose phosphate cycle) (M00004)
- PRPP biosynthesis, ribose-5P => PRPP (M00005)
- Pentose phosphate pathway, oxidative phase, glucose-6P => ribulose-5P (M00006)
- Glycolysis (Embden-Meyerhof pathway), glucose => pyruvate (M00001)
- Pentose phosphate pathway, non-oxidative phase, fructose-6P => ribose-5P (M00007)
- Citrate cycle (TCA cycle, Krebs cycle) (M00009)
- Propanoyl-CoA metabolism, propanoyl-CoA => succinyl-CoA (M00741)
- Glycine cleavage system (M00621)
- Phosphate acetyltransferase-acetate kinase pathway, acetyl-CoA => acetate (M00579)
- Pyruvate oxidation, pyruvate => acetyl-CoA (M00307)
